fatty acid alpha-oxidation I (plants) in an organism or community that the file does not name
Subsystem of filtered-Reactions.tbl (DriesClose/Validation-PaRMMoSaHN), a genome-scale metabolic model of an organism or community that the file does not name. It holds 25 reactions and 1 gene.

1. 2,5-dioxopentanoate:NADP+ 5-oxidoreductase (rxn00196_c0), EC 1.2.1.3, 1.1.1.70
   H2O + NADP + 2,5-Dioxopentanoate <-> 2 H+ + 2-Oxoglutarate + NADPH  (cytosol)
   Genes: EABAIN_11850

2. Acetaldehyde:NAD+ oxidoreductase (rxn00506_c0), EC 1.2.1.3, 1.1.1.70
   H2O + NAD + Acetaldehyde -> 2 H+ + NADH + Acetate  (cytosol)
   Genes: EABAIN_11850

3. 3-aminopropanal:NAD+ oxidoreductase (rxn00653_c0), EC 1.2.1.3, 1.1.1.70
   2 H+ + NADH + beta-Alanine <-> H2O + NAD + 3-Aminopropanal  (cytosol)
   Genes: EABAIN_11850

4. D-Glyceraldehyde:NAD+ oxidoreductase (rxn01286_c0), EC 1.2.1.3, 1.1.1.70
   H2O + NAD + D-Glyceraldehyde -> 2 H+ + NADH + Glycerate  (cytosol)
   Genes: EABAIN_11850

5. 4-Aminobutyraldehyde:NAD+ oxidoreductase (rxn01459_c0), EC 1.2.1.3, 1.1.1.70
   H2O + NADP + 4-Aminobutanal -> 2 H+ + NADPH + GABA  (cytosol)
   Genes: EABAIN_11850

6. 4-aminobutanal:NAD+ 1-oxidoreductase (rxn01851_c0), EC 1.2.1.3, 1.1.1.70
   H2O + NAD + 4-Aminobutanal -> 2 H+ + NADH + GABA  (cytosol)
   Genes: EABAIN_11850

7. Indole-3-acetaldehyde:NAD+ oxidoreductase (rxn01937_c0), EC 1.2.1.3, 1.1.1.70
   H2O + NAD + Indoleacetaldehyde <-> 2 H+ + NADH + Indoleacetate  (cytosol)
   Genes: EABAIN_11850

8. 2-Propyn-1-al:NAD+ oxidoreductase (rxn02106_c0), EC 1.2.1.3, 1.1.1.70
   H2O + NAD + 2-Propyn-1-al <-> 2 H+ + NADH + Propynoate  (cytosol)
   Genes: EABAIN_11850

9. D-Glucuronolactone:NAD+ oxidoreductase (rxn02122_c0), EC 1.2.1.3, 1.1.1.70
   2 H2O + NAD + Glucurone -> 3 H+ + NADH + D-Glucarate  (cytosol)
   Genes: EABAIN_11850

10. 4-Trimethylammoniobutanal:NAD+ 1-oxidoreductase (rxn02350_c0), EC 1.2.1.3, 1.1.1.70
   H2O + NAD + 4-Trimethylammoniobutanal <-> 2 H+ + NADH + gamma-butyrobetaine  (cytosol)
   Genes: EABAIN_11850

11. 3,4-Dihydroxyphenylacetaldehyde:NAD+ oxidoreductase (rxn02364_c0), EC 1.2.1.3, 1.1.1.70
   H2O + NAD + Protocatechuatealdehyde <-> 2 H+ + NADH + Homoprotocatechuate  (cytosol)
   Genes: EABAIN_11850

12. (S)-Methylmalonate semialdehyde:NAD+ oxidoreductase (rxn02729_c0), EC 1.2.1.3, 1.1.1.70
   H2O + NAD + 3-Oxo-2-methylpropanoate <-> 2 H+ + NADH + Methylmalonate  (cytosol)
   Genes: EABAIN_11850

13. Imidazole acetaldehyde:NAD+ oxidoreductase (rxn02853_c0), EC 1.2.1.3, 1.1.1.70
   H2O + NAD + Imidazole acetaldehyde <-> 2 H+ + NADH + 4-Imidazoleacetate  (cytosol)
   Genes: EABAIN_11850

14. 3alpha,7alpha-Dihydroxy-5beta-cholestan-26-al:NAD+ oxidoreductase (rxn03106_c0), EC 1.2.1.3, 1.1.1.70
   H2O + NAD + 3alpha,7alpha-Dihydroxy-5beta-cholestan-26-al <-> 2 H+ + NADH + 3alpha,7alpha-Dihydroxy-5beta-cholestanate  (cytosol)
   Genes: EABAIN_11850

15. 3,4-Dihydroxymandelaldehyde:NAD+ oxidoreductase (rxn03335_c0), EC 1.2.1.3, 1.1.1.70
   H2O + NAD + 3,4-Dihydroxymandelaldehyde <-> 2 H+ + NADH + Dihydroxymandelic acid  (cytosol)
   Genes: EABAIN_11850

16. 3-Methoxy-4-hydroxyphenylglycolaldehyde:NAD+ oxidoreductase (rxn03343_c0), EC 1.2.1.3, 1.1.1.70
   H2O + NAD + 3-Methoxy-4-hydroxyphenylglycolaldehyde <-> 2 H+ + NADH + Vanillylmandelic acid  (cytosol)
   Genes: EABAIN_11850

17. 5-Hydroxyindoleacetaldehyde:NAD+ oxidoreductase (rxn03354_c0), EC 1.2.1.3, 1.1.1.70
   H2O + NAD + 5-Hydroxyindoleacetaldehyde <-> 2 H+ + NADH + 5-Hydroxyindoleacetate  (cytosol)
   Genes: EABAIN_11850

18. N4-Acetylaminobutanal:NAD+ oxidoreductase (rxn03423_c0), EC 1.2.1.3, 1.1.1.70
   H2O + NAD + N4-Acetylaminobutanal <-> 2 H+ + NADH + 4-Acetamidobutanoate  (cytosol)
   Genes: EABAIN_11850

19. Chloroacetaldehyde:NAD+ oxidoreductase (rxn03598_c0), EC 1.2.1.3, 1.1.1.70
   H2O + NAD + 2-Chloroethanal <-> 2 H+ + NADH + Chloroacetic acid  (cytosol)
   Genes: EABAIN_11850

20. Aldehyde:NAD+ oxidoreductase (rxn04234_c0), EC 1.2.1.3, 1.1.1.70
   H2O + NAD + Perillaldehyde <-> 2 H+ + NADH + Perillic acid  (cytosol)
   Genes: EABAIN_11850

21. 1-octanal dehydrogenase (NAD+) (rxn09975_c0), EC 1.2.1.3, 1.1.1.70
   H2O + NAD + octanal <-> 2 H+ + NADH + octanoate  (cytosol)
   Genes: EABAIN_11850

22. fatty aldehyde dehydrogenase (rxn19124_c0), EC 1.2.1.3, 1.1.1.70
   H2O + NAD + 1-Octanal <-> 2 H+ + NADH + octanoate  (cytosol)
   Genes: EABAIN_11850

23. aldehyde dehydrogenase, putative / antiquitin, putative (rxn31363_c0), EC 1.2.1.3, 1.1.1.70
   H2O + NADP + Acetaldehyde -> 2 H+ + NADPH + Acetate  (cytosol)
   Genes: EABAIN_11850

24. 3-Butyn-1-al:NAD+ oxidoreductase (rxn33160_c0), EC 1.2.1.3, 1.1.1.70
   H2O + NAD + 3-Butyn-1-al <-> 2 H+ + NADH + 3-Butynoate  (cytosol)
   Genes: EABAIN_11850

25. ALDEHYDE DEHYDROGENASE (rxn38862_c0), EC 1.2.1.3, 1.1.1.70
   H2O + NAD + 2-Oxopropanal -> 2 H+ + Pyruvate + NADH  (cytosol)
   Genes: EABAIN_11850